One subsystem of AGORA2 Escherichia coli AD30, a genome-scale metabolic model of Escherichia coli AD30, version 2.01: 7 reactions and 6 genes.

reaction | equation | compartment | EC | gene rule | PMID
carbamate hydro-lyase | Cyanate + H2O => Carbamate | cytosol | 4.2.1.104 | WP_000616241.1 or ECAD30_RS12480 | -
carbamate hydro-lyase | Carbamate + 2 H+ <=> CO2 + Ammonium | cytosol | 4.2.1.104 | ECAD30_RS12480 or WP_000616241.1 | -
Cyanate C-N-lyase | Cyanate + H+ + Bicarbonate <=> Carbamate + CO2 | cytosol | - | ECAD30_RS12480 or WP_000616241.1 | -
NADH:hydroxylamine oxidoreductase | H2O + NAD+ + Ammonium <=> 2 H+ + Hydroxylamine + NADH | cytosol | - | WP_000458809.1 or ECAD30_RS08520 | -
nitric oxide dioxygenase | NADH + 2 Nitric oxide + 2 O2 => H+ + NAD+ + 2 Nitrate | cytosol | 1.14.12.17 | 1169664.3.857_88.peg | -
nitric oxide dioxygenase | NADPH + 2 Nitric oxide + 2 O2 => H+ + NADP+ + 2 Nitrate | cytosol | 1.14.12.17 | 1169664.3.857_88.peg | -
Ureidoglycolate hydrolase | H2O + 2 H+ + (-)-Ureidoglycolate => CO2 + glyoxylate + 2 Ammonium | cytosol | 3.5.3.19 | ECAD30_RS04175 | -

Genes: WP_000616241.1, ECAD30_RS12480, WP_000458809.1, ECAD30_RS08520, 1169664.3.857_88.peg, ECAD30_RS04175

Subsystem: Nitrogen metabolism